I46 (AGStecher/OMM12-Resource): ethylbenzene degradation (anaerobic)
Organism: [Clostridium] innocuum
19 reactions and 2 genes.

- CoA + 3-Oxoadipyl-CoA → Acetyl-CoA + Succinyl-CoA in the cytosol. Succinyl-CoA:acetyl-CoA C-acyltransferase (EC 2.3.1.9, 2.3.1.16), encoded by QQR26025_1 or QQR26026_1.
- Acetyl-CoA + Propionyl-CoA ⇌ CoA + 2-Methylacetoacetyl-CoA in the cytosol. acetyl-CoA:propanoyl-CoA 2-C-acetyltransferase (EC 2.3.1.9, 2.3.1.16), encoded by QQR26025_1 or QQR26026_1.
- Acetyl-CoA + Butyryl-CoA ⇌ CoA + 3-Oxohexanoyl-CoA in the cytosol. butanoyl-CoA:acetyl-CoA C-butanoyltransferase (EC 2.3.1.9, 2.3.1.16), encoded by QQR26025_1 or QQR26026_1.
- Acetyl-CoA + Octanoyl-CoA ⇌ CoA + 3-Oxodecanoyl-CoA in the cytosol. Octanoyl-CoA:acetyl-CoA C-acyltransferase (EC 2.3.1.9, 2.3.1.16), encoded by QQR26025_1 or QQR26026_1.
- Acetyl-CoA + Myristoyl-CoA ⇌ CoA + 3-Oxopalmitoyl-CoA in the cytosol. myristoyl-CoA:acetylCoA C-myristoyltransferase (EC 2.3.1.9, 2.3.1.16), encoded by QQR26025_1 or QQR26026_1.
- Acetyl-CoA + Decanoyl-CoA ⇌ CoA + 3-Oxododecanoyl-CoA in the cytosol. Decanoyl-CoA:acetyl-CoA C-acyltransferase (EC 2.3.1.9, 2.3.1.16), encoded by QQR26025_1 or QQR26026_1.
- Acetyl-CoA + Hexanoyl-CoA ⇌ CoA + 3-Oxooctanoyl-CoA in the cytosol. Hexanoyl-CoA:acetyl-CoA C-acyltransferase (EC 2.3.1.9, 2.3.1.16), encoded by QQR26025_1 or QQR26026_1.
- CoA + Benzoyl acetyl-CoA ⇌ H+ + Acetyl-CoA + Benzoyl-CoA in the cytosol. rxn03796 (EC 2.3.1.9, 2.3.1.16), encoded by QQR26025_1 or QQR26026_1.
- Acetyl-CoA + Acyl-CoA ⇌ CoA + 3-Oxoacyl-CoA in the cytosol. Acyl-CoA:acetyl-CoA C-acyltransferase (EC 2.3.1.9, 2.3.1.16), encoded by QQR26025_1 or QQR26026_1.
- Acetyl-CoA + Lauroyl-CoA ⇌ CoA + 3-Oxotetradecanoyl-CoA in the cytosol. Lauroyl-CoA:acetyl-CoA C-acyltransferase (EC 2.3.1.9, 2.3.1.16), encoded by QQR26025_1 or QQR26026_1.
- Acetyl-CoA + OPC6-CoA ⇌ CoA + 3-Oxo-OPC8-CoA in the cytosol. rxn07681 (EC 2.3.1.9, 2.3.1.16), encoded by QQR26025_1 or QQR26026_1.
- Acetyl-CoA + OPC4-CoA ⇌ CoA + 3-Oxo-OPC6-CoA in the cytosol. rxn07685 (EC 2.3.1.9, 2.3.1.16), encoded by QQR26025_1 or QQR26026_1.
- Acetyl-CoA + (+)-7-Isojasmonic acid CoA ⇌ CoA + 3-Oxo-OPC4-CoA in the cytosol. rxn07689 (EC 2.3.1.9, 2.3.1.16), encoded by QQR26025_1 or QQR26026_1.
- Acetyl-CoA + (4Z,7Z,10Z,13Z,16Z,19Z)-Docosahexaenoyl-CoA ⇌ CoA + (6Z,9Z,12Z,15Z,18Z,21Z)-3-Oxotetracosahexa-6,9,12,15,18,21-enoyl-CoA in the cytosol. rxn07727 (EC 2.3.1.9, 2.3.1.16), encoded by QQR26025_1 or QQR26026_1.
- Acetyl-CoA + (4Z,7Z,10Z,13Z,16Z)-Docosapentaenoyl-CoA ⇌ CoA + (6Z,9Z,12Z,15Z,18Z)-3-Oxotetracosapenta-6,9,12,15,18-enoyl-CoA in the cytosol. rxn07743 (EC 2.3.1.9, 2.3.1.16), encoded by QQR26025_1 or QQR26026_1.
- CoA + 7-Methyl-3-oxo-6-octenoyl-CoA ⇌ Acetyl-CoA + 5-Methylhex-4-enoyl-CoA in the cytosol. 7-methyl-3-oxo-6-octenoyl-CoA:acetyl-CoA C-acyltransferase (EC 2.3.1.9, 2.3.1.16), encoded by QQR26025_1 or QQR26026_1.
- CoA + 5-Methyl-3-oxo-4-hexenoyl-CoA ⇌ H+ + Acetyl-CoA + Dimethylacryloyl-CoA in the cytosol. 3-methylcrotonyl-CoA:acetyl-CoA C-acyltransferase (EC 2.3.1.9, 2.3.1.16), encoded by QQR26025_1 or QQR26026_1.
- CoA + 3alpha,7alpha-Dihydroxy-5beta-24-oxocholestanoyl-CoA → Propionyl-CoA + Chenodeoxyglycocholoyl-CoA in the cytosol. acetyl-CoA C-acyltransferase, putative / 3-ketoacyl-CoA thiolase, putative (EC 2.3.1.9, 2.3.1.16), encoded by QQR26025_1 or QQR26026_1.
- CoA + 3-Oxostearoyl-CoA → H+ + Acetyl-CoA + Palmitoyl-CoA in the cytosol. 3-ketoacyl-CoA thiolase (EC 2.3.1.9, 2.3.1.16), encoded by QQR26025_1 or QQR26026_1.